AGORA 1.03 Ruminococcus lactaris ATCC 29176: Unassigned
Organism: Ruminococcus lactaris ATCC 29176
5 reactions and 5 genes.

reaction | equation | compartment | EC | gene rule | PMID
OAADC: Oxaloacetate Decarboxylase | H+ + Oxaloacetate => CO2 + pyruvate | cytosol | 1.1.1.38, 1.1.1.40, 4.1.1.3 | 471875.6.peg.2254 and 471875.6.peg.2255 | -
r0392: D-Glyceraldehyde:NAD+ Oxidoreductase Ec:1.2.1.3 | D-Glyceraldehyde + H2O + NAD+ <=> D-glycerate + 2 H+ + NADH | cytosol | - | 471875.6.peg.1194 | -
r0339: ATP:(R)-Glycerate 3-Phosphotransferase Ec:2.7.1.31 | ATP + D-glycerate => 3-Phospho-D-glycerate + ADP + H+ | cytosol | - | 471875.6.peg.414 | -
r0422: Isocitrate:NADP+ Oxidoreductase (Decarboxylating) Ec:1.1.1.42 | Isocitrate + NADP+ <=> oxalatosuccinate(3-) + H+ + NADPH | cytosol | 1.1.1.42 | 471875.6.peg.1924 | -
r0082: Oxalosuccinate:NADP+ Oxidoreductase (Decarboxylating) Ec:1.1.1.42 | oxalatosuccinate(3-) + H+ => 2-Oxoglutarate + CO2 | cytosol | 1.1.1.42 | 471875.6.peg.1924 | -